Phenylalanine, tyrosine and tryptophan biosynthesis in Prochlorococcus marinus (strain MIT 9312)
Subsystem of Path2Models BMID000000140305, a genome-scale metabolic model of Prochlorococcus marinus (strain MIT 9312). It holds 29 reactions and 18 genes.
The model assigns no subsystems; reactions are grouped by the KEGG pathway of their KEGG reaction, so a group may be only a fragment of its pathway. Arrows are two-way because the pipeline did not curate directions.

1. L-serine hydro-lyase [adding 1-C-(indol-3-yl)glycerol 3-phosphate; L-tryptophan and glyceraldehyde-3-phosphate-forming], EC 4.2.1.20
   H2O + D-glyceraldehyde 3-phosphate + L-tryptophan zwitterion ⇌ L-serine + (1S,2R)-1-C-(indol-3-yl)glycerol 3-phosphate(2-)  (intracellular)
   Genes: PMT9312_0166 or PMT9312_0572

2. (1S,2R)-1-C-(indol-3-yl)glycerol 3-phosphate D-glyceraldehyde-3-phosphate-lyase, EC 4.1.2.8, 4.2.1.20
   indole + D-glyceraldehyde 3-phosphate ⇌ (1S,2R)-1-C-(indol-3-yl)glycerol 3-phosphate(2-)  (intracellular)
   Genes: PMT9312_0572

3. 1-(2-Carboxyphenylamino)-1-deoxy-D-ribulose-5-phosphate carboxy-lyase(cyclizing), EC 4.1.1.48
   H(+) + 1-(2-carboxylatophenylamino)-1-deoxy-D-ribulose 5-phosphate(3-) ⇌ CO(2) + H2O + (1S,2R)-1-C-(indol-3-yl)glycerol 3-phosphate(2-)  (intracellular)
   Genes: PMT9312_1393

4. prephenate hydro-lyase (decarboxylating; phenylpyruvate-forming), EC 1.3.1.12, 4.2.1.51, 4.2.1.91
   H(+) + prephenate ⇌ CO(2) + H2O + keto-phenylpyruvate  (intracellular)
   Genes: PMT9312_1596

5. L-arogenate hydro-lyase (decarboxylating; L-phenylalanine-forming), EC 4.2.1.51, 4.2.1.91
   H(+) + L-arogenate(1-) ⇌ CO(2) + H2O + L-phenylalanine  (intracellular)
   Genes: PMT9312_1596

6. L-arogenate:NADP+ oxidoreductase, EC 1.3.1.43, 1.3.1.78, 1.3.1.79
   CO(2) + NADPH + L-tyrosine zwitterion ⇌ NADP(+) + L-arogenate(1-)  (intracellular)
   Genes: PMT9312_1657

7. L-arogenate:NAD+ oxidoreductase, EC 1.3.1.43, 1.3.1.79
   NADH(2-) + CO(2) + L-tyrosine zwitterion ⇌ L-arogenate(1-) + NAD(+)  (intracellular)
   Genes: PMT9312_1657

8. L-phenylalanine:NAD+ oxidoreductase (deaminating), EC 1.4.1.20, 1.4.1.9
   H2O + NAD(+) + L-phenylalanine ⇌ H(+) + NADH(2-) + NH4(+) + keto-phenylpyruvate  (intracellular)
   Genes: PMT9312_0188 or PMT9312_0674

9. shikimate:NAD+ 3-oxidoreductase, EC 1.1.1.-, 1.1.1.25, 1.1.1.282
   H(+) + NADH(2-) + 3-Dehydroshikimate ⇌ shikimate + NAD(+)  (intracellular)
   Genes: PMT9312_1798

10. ATP:shikimate 3-phosphotransferase, EC 2.7.1.71
   H(+) + 3-phosphoshikimate + ADP ⇌ ATP + shikimate  (intracellular)
   Genes: PMT9312_0111

11. Shikimate:NADP+ 3-oxidoreductase, EC 1.1.1.25, 1.1.1.282
   H(+) + NADPH + 3-Dehydroshikimate ⇌ NADP(+) + shikimate  (intracellular)
   Genes: PMT9312_1798

12. Shikimate:pyrroloquinoline-quinone 3-oxidoreductase, EC 1.1.5.8, 1.1.99.25
   3-Dehydroshikimate + pyrroloquinoline quinol(3-) ⇌ pyrroloquinoline quinone + shikimate  (intracellular)
   Genes: PMT9312_1798

13. chorismate pyruvate-lyase (amino-accepting; anthranilate-forming), EC 4.1.3.27
   H(+) + anthranilate + H2O + pyruvate ⇌ NH4(+) + chorismate(2-)  (intracellular)
   Genes: PMT9312_1669

14. 5-O-(1-Carboxyvinyl)-3-phosphoshikimate phosphate-lyase (chorismate-forming), EC 4.2.3.5
   chorismate(2-) + phosphate ⇌ 5-O-(1-carboxylatovinyl)-3-phosphonatoshikimate  (intracellular)
   Genes: PMT9312_0226

15. Phosphoenolpyruvate:3-phosphoshikimate 5-O-(1-carboxyvinyl)-transferase, EC 2.5.1.19
   3-phosphoshikimate + phosphoenolpyruvate ⇌ 5-O-(1-carboxylatovinyl)-3-phosphonatoshikimate + phosphate  (intracellular)
   Genes: PMT9312_0613

16. Chorismate pyruvate-lyase (amino-accepting), EC 4.1.3.27
   H(+) + anthranilate + pyruvate + L-glutamate ⇌ chorismate(2-) + L-glutamine zwitterion  (intracellular)
   Genes: PMT9312_1669

17. Chorismate pyruvatemutase, EC 5.4.99.5
   chorismate(2-) ⇌ prephenate  (intracellular)
   Genes: PMT9312_1282

18. L-Phenylalanine:oxygen oxidoreductase (deaminating), EC 1.4.3.2
   H2O + dioxygen + L-phenylalanine ⇌ NH4(+) + keto-phenylpyruvate + hydrogen peroxide  (intracellular)
   Genes: PMT9312_0188 or PMT9312_0674

19. L-Tyrosine:oxygen oxidoreductase (deaminating), EC 1.4.3.2
   H(+) + H2O + dioxygen + L-tyrosine zwitterion ⇌ H(+) + NH4(+) + 3-(4-hydroxyphenyl)pyruvate + hydrogen peroxide  (intracellular)
   Genes: PMT9312_0188 or PMT9312_0674

20. L-tyrosine:2-oxoglutarate aminotransferase, EC 2.6.1.1, 2.6.1.5, 2.6.1.57, 2.6.1.9
   2-oxoglutarate + L-tyrosine zwitterion ⇌ 3-(4-hydroxyphenyl)pyruvate + L-glutamate  (intracellular)
   Genes: PMT9312_0674 or PMT9312_0188

21. L-tyrosine:pyruvate aminotransferase, EC 2.6.1.58
   pyruvate + L-tyrosine zwitterion ⇌ 3-(4-hydroxyphenyl)pyruvate + L-alanine zwitterion  (intracellular)
   Genes: PMT9312_0188 or PMT9312_0674

22. L-phenylalanine:pyruvate aminotransferase, EC 2.6.1.58
   pyruvate + L-phenylalanine ⇌ keto-phenylpyruvate + L-alanine zwitterion  (intracellular)
   Genes: PMT9312_0188 or PMT9312_0674

23. L-Phenylalanine:2-oxoglutarate aminotransferase, EC 2.6.1.1, 2.6.1.24, 2.6.1.42, 2.6.1.5, 2.6.1.57, 2.6.1.58, 2.6.1.60, 2.6.1.7, 2.6.1.9
   2-oxoglutarate + L-phenylalanine ⇌ keto-phenylpyruvate + L-glutamate  (intracellular)
   Genes: PMT9312_0188 or PMT9312_0674

24. L-serine hydro-lyase (adding indole; L-tryptophan-forming), EC 4.2.1.122, 4.2.1.20
   H2O + L-tryptophan zwitterion ⇌ indole + L-serine  (intracellular)
   Genes: PMT9312_0166 or PMT9312_0572

25. Phosphoenolpyruvate:D-erythrose-4-phosphate C-(1-carboxyvinyl)transferase (phosphate hydrolysing, 2-carboxy-2-oxoethyl-forming), EC 2.5.1.54, 4.1.2.15
   H2O + D-erythrose 4-phosphate(2-) + phosphoenolpyruvate ⇌ 7-phospho-2-dehydro-3-deoxy-D-arabino-heptonate + phosphate  (intracellular)
   Genes: PMT9312_1792

26. 2-Dehydro-3-deoxy-D-arabino-heptonate 7-phosphate phosphate-lyase (cyclyzing), EC 4.2.3.4, 4.6.1.3
   (-)-3-dehydroquinate + phosphate ⇌ 7-phospho-2-dehydro-3-deoxy-D-arabino-heptonate  (intracellular)
   Genes: PMT9312_0682

27. N-(5-Phospho-D-ribosyl)anthranilate:pyrophosphate phosphoribosyl-transferase, EC 2.4.2.18
   anthranilate + 5-phosphoribosyl diphosphate ⇌ diphosphate(3-) + N-(5-phosphonato-beta-D-ribosyl)anthranilate  (intracellular)
   Genes: PMT9312_0847

28. N-(5-Phospho-beta-D-ribosyl)anthranilate ketol-isomerase, EC 5.3.1.24
   N-(5-phosphonato-beta-D-ribosyl)anthranilate ⇌ 1-(2-carboxylatophenylamino)-1-deoxy-D-ribulose 5-phosphate(3-)  (intracellular)
   Genes: PMT9312_0537

29. 3-Dehydroquinate hydro-lyase, EC 4.2.1.10
   H2O + 3-Dehydroshikimate ⇌ (-)-3-dehydroquinate  (intracellular)
   Genes: PMT9312_0383

Genes: PMT9312_0166, PMT9312_0572, PMT9312_0674, PMT9312_0188, PMT9312_1792, PMT9312_0226, PMT9312_1393, PMT9312_0537, PMT9312_0847, PMT9312_1669, PMT9312_1282, PMT9312_1596, PMT9312_0613, PMT9312_0111, PMT9312_1798, PMT9312_0383, PMT9312_0682, PMT9312_1657